cleanWorkspace (franciscozorrilla/Chalmers-iGEM2018): Histidine metabolism
Organism: an organism or community that the file does not name
18 reactions and 14 genes.

- 3-aminopropanal + H2O + NAD -> beta-alanine + 2 H+ + NADH in the system. aldehyde dehydrogenase (3-aminopropanal, NAD) (EC 1.2.1.3), encoded by KQC40567.1 or KQC40810.1 or KQC41864.1 or KQC41919.1 or KQC41920.1 or KQC44387.1. Included by getModelFromHomology
- acetaldehyde + H2O + NADP(+) -> acetate + 2 H+ + NADPH in the system. aldehyde dehydrogenase (acetaldehyde, NADP) (EC 1.2.1.4, 1.2.1.5), encoded by KQC40567.1 or KQC40810.1 or KQC41919.1 or KQC41920.1 or KQC44387.1. Included by getModelFromHomology
- acetaldehyde + H2O + NAD -> acetate + 2 H+ + NADH in the system. aldehyde dehydrogenase (acetylaldehyde, NAD) (EC 1.2.1.5), encoded by KQC40567.1 or KQC40810.1 or KQC41919.1 or KQC41920.1 or KQC44387.1. Included by getModelFromHomology
- H2O + indol-3-ylacetaldehyde + NAD -> 2 H+ + indole-3-acetate + NADH in the system. aldehyde dehydrogenase (indole-3-acetaldehyde, NAD) (EC 1.2.1.5), encoded by KQC40567.1 or KQC40810.1 or KQC41919.1 or KQC41920.1 or KQC44387.1. Included by getModelFromHomology
- H2O + indol-3-ylacetaldehyde + NADP(+) -> 2 H+ + indole-3-acetate + NADPH in the system. aldehyde dehydrogenase (indole-3-acetaldehyde, NADP) (EC 1.2.1.4, 1.2.1.5), encoded by KQC40567.1 or KQC40810.1 or KQC41919.1 or KQC41920.1 or KQC44387.1. Included by getModelFromHomology
- H2O + NAD + phenylacetaldehyde -> 2 H+ + NADH + phenylacetic acid in the system. aldehyde dehydrogenase (phenylacetaldehyde, NAD) (EC 1.2.1.3), encoded by KQC40567.1 or KQC40810.1 or KQC41919.1 or KQC41920.1 or KQC44387.1. Included by getModelFromHomology
- 4-aminobutanal + H2O + NAD -> gamma-aminobutyrate + 2 H+ + NADH in the system. Aminobutyraldehyde dehydrogenase (EC 1.2.1.5), encoded by KQC40567.1 or KQC40810.1 or KQC41919.1 or KQC41920.1 or KQC44387.1. Included by getModelFromHomology
- ATP + PRPP -> 5-phosphoribosyl-ATP + diphosphate in the system. ATP phosphoribosyltransferase (EC 2.4.2.17), encoded by KQC44367.1. Included by getModelFromHomology
- 5-phosphoribosyl-ATP + H2O -> 1-(5-phosphoribosyl)-5'-AMP + diphosphate + H+ in the system. phosphoribosyl-ATP pyrophosphatase (EC 1.1.1.23, 3.5.4.19, 3.6.1.31), encoded by KQC45289.1. Included by getModelFromHomology
- 1-(5-phosphoribosyl)-5'-AMP + H2O -> 1-(5-phospho-D-ribosyl)-5-[(5-phospho-D-ribosylamino)methylideneamino]imidazole-4-carboxamide in the system. phosphoribosyl-AMP cyclohydrolase (EC 1.1.1.23, 3.5.4.19, 3.6.1.31), encoded by KQC45289.1. Included by getModelFromHomology
- 1-(5-phospho-D-ribosyl)-5-[(5-phospho-D-ribosylamino)methylideneamino]imidazole-4-carboxamide -> 5-[(5-phospho-1-deoxy-D-ribulos-1-ylamino)methylideneamino]-1-(5-phospho-D-ribosyl)imidazole-4-carboxamide in the system. 1-(5-phosphoribosyl)-5-[(5-phosphoribosylamino)methylideneamino)imidazole-4-carboxamide isomerase (EC 5.3.1.16), encoded by KQC43228.1 or KQC43234.1. Included by getModelFromHomology
- 5-[(5-phospho-1-deoxy-D-ribulos-1-ylamino)methylideneamino]-1-(5-phospho-D-ribosyl)imidazole-4-carboxamide + L-glutamine -> AICAR + D-erythro-1-(imidazol-4-yl)glycerol 3-phosphate + H+ + L-glutamate in the system. Imidazole-glycerol-3-phosphate synthase (EC 2.4.2.-, 4.1.3.-), encoded by KQC45644.1. Included by getModelFromHomology
- D-erythro-1-(imidazol-4-yl)glycerol 3-phosphate -> 3-(imidazol-4-yl)-2-oxopropyl dihydrogen phosphate + H2O in the system. imidazoleglycerol-phosphate dehydratase (EC 4.2.1.19), encoded by KQC40961.1. Included by getModelFromHomology
- 3-(imidazol-4-yl)-2-oxopropyl dihydrogen phosphate + L-glutamate -> 2-oxoglutarate + L-histidinol phosphate in the system. histidinol-phosphate transaminase (EC 2.6.1.9), encoded by KQC43312.1. Included by getModelFromHomology
- H2O + L-histidinol phosphate -> L-histidinol + phosphate in the system. histidinol-phosphatase (EC 3.1.3.15), encoded by KQC44133.1. Included by getModelFromHomology
- H2O + L-histidinol + 2 NAD -> 3 H+ + L-histidine + 2 NADH in the system. histidinol dehydrogenase (EC 1.1.1.23, 3.5.4.19, 3.6.1.31), encoded by KQC45289.1. Included by getModelFromHomology
- acetaldehyde + H2O + NAD -> acetate + H+ + NADH in the system. acetaldehyde dehydrogenase (EC 1.2.1.3), encoded by KQC40567.1 or KQC40810.1 or KQC41864.1 or KQC41919.1 or KQC41920.1 or KQC44387.1. Included by getModelFromHomology
- raffinose -> D-fructose + melibiose in the system. raffinose invertase (EC 5.3.1.16), encoded by KQC43228.1 or KQC43234.1. Included by getModelFromHomology

Genes: KQC43228.1, KQC43234.1, KQC40567.1, KQC40810.1, KQC41864.1, KQC41919.1, KQC41920.1, KQC44387.1, KQC44367.1, KQC45289.1, KQC44133.1, KQC43312.1, KQC45644.1, KQC40961.1